One subsystem of Gut microbiome atlas model msp_1578c, a genome-scale metabolic model of Bacteroides oleiciplenus (metagenomic species pangenome msp_1578c): 14 reactions.
The model file names no subsystems; reactions are grouped by the subsystem or pathway that their identifiers have in BiGG, VMH, KEGG or MetaCyc, so a group may be only a fragment of its pathway.

reaction | equation | compartment | EC | gene rule | PMID
Oxalosuccinate:NADP+ oxidoreductase (decarboxylating) | H+ + Oxalosuccinate -> CO2 + 2-Oxoglutarate | cytosol | 1.1.1.42 | - | -
2-Oxoglutarate:Thiamin diphosphate 2-oxidoreductase(decarboxylating | 2-Oxoglutarate + TPP + H+ -> CO2 + 3-Carboxy-1-hydroxypropyl-ThPP | cytosol | 1.2.4.2 | - | -
3-Carboxy-1-hydroxypropyl-ThPP:lipoamde | Lipoamide + 3-Carboxy-1-hydroxypropyl-ThPP -> TPP + S-Succinyldihydrolipoamide | cytosol | 1.2.4.2 | - | -
succinyl-CoA:enzyme N6-(dihydrolipoyl)lysine S-succinyltransferase | Succinyl-CoA + Dihydrolipoamide <-> CoA + S-Succinyldihydrolipoamide | cytosol | 2.3.1.61 | - | -
2-oxoglutarate:ferredoxin oxidoreductase (decarboxylating) | CoA + 2-Oxoglutarate + 2 Oxidizedferredoxin -> CO2 + 2 H+ + Succinyl-CoA + 2 Reducedferredoxin | cytosol | 1.2.7.3 | - | -
Succinate:CoA ligase (ADP-forming) | ATP + CoA + Succinate <-> ADP + Phosphate + Succinyl-CoA | cytosol | 6.2.1.4, 6.2.1.5 | - | -
(S)-malate:NAD+ oxidoreductase | NAD + L-Malate <-> NADH + Oxaloacetate + H+ | cytosol | 1.1.1.37 | - | -
Pyruvate:carbon-dioxide ligase (ADP-forming) | ATP + Pyruvate + H2CO3 <-> ADP + Phosphate + Oxaloacetate + H+ | cytosol | 6.4.1.1 | - | -
Citrate oxaloacetate-lyase ((pro-3S)-CH2COO- -> acetyl-CoA) | H2O + Acetyl-CoA + Oxaloacetate -> CoA + H+ + Citrate | cytosol | 2.3.3.1, 2.3.3.3, 4.1.3.7 | - | -
citrate hydro-lyase | Citrate <-> H2O + cis-Aconitate | cytosol | 4.2.1.3, 4.2.1.4 | - | -
isocitrate hydro-lyase | Isocitrate <-> H2O + cis-Aconitate | cytosol | 4.2.1.3 | - | -
(S)-Malate hydro-lyase | L-Malate <-> H2O + Fumarate | cytosol | 4.2.1.2 | - | -
Succinate:ubiquinone oxidoreductase | Succinate + Q <-> Fumarate + QH2 | cytosol | 1.3.5.1 | - | -
Isocitrate:NADP+ oxidoreductase (decarboxylating) | NADPH + H+ + Oxalosuccinate -> NADP + Isocitrate | cytosol | 1.1.1.42 | - | -

Subsystem: Citrate cycle (TCA cycle)